KBase model GCF_000024225.1, a genome-scale metabolic model of Lancefieldella parvula DSM 20469: subsystems with one or two reactions
The model file names no subsystems; reactions are grouped by the subsystem or pathway that their identifiers have in BiGG, VMH, KEGG or MetaCyc, so a group may be only a fragment of its pathway.

Benzoate degradation
- NADP + (S)-3-Hydroxybutyryl-CoA <-> NADPH + H+ + Acetoacetyl-CoA in the cytosol. (S)-3-Hydroxybutanoyl-CoA:NADP+ oxidoreductase (EC 1.1.1.157), encoded by APAR_RS00925.

superpathway of (Kdo)2-lipid A biosynthesis
- D-Arabinose5-phosphate <-> D-Ribulose5-phosphate in the cytosol. D-arabinose-5-phosphate aldose-ketose-isomerase (EC 5.3.1.13), encoded by APAR_RS06565.

(aminomethyl)phosphonate degradation
- H2O + PPi -> 2 Phosphate + H+ in the cytosol. diphosphate phosphohydrolase (EC 3.6.1.1), encoded by APAR_RS01535.

Glycerolipid metabolism
- NAD + Glycerol <-> NADH + H+ + Glycerone in the cytosol. glycerol:NAD+ 2-oxidoreductase (EC 1.1.1.6), encoded by APAR_RS00335 and APAR_RS05395.
- NAD + Glycerol <-> NADH + H+ + D-Glyceraldehyde in the cytosol. Glycerol:NAD+ oxidoreductase (EC 1.1.1.-, 1.1.1.1, 1.1.1.21), encoded by adhE and APAR_RS04940.

Taurine and hypotaurine metabolism
- ATP + Acetate <-> ADP + Acetylphosphate in the cytosol. ATP:acetate phosphotransferase (EC 2.7.2.1, 2.7.2.15), encoded by APAR_RS03320.
- Phosphate + Acetyl-CoA <-> CoA + Acetylphosphate in the cytosol. acetyl-CoA:phosphate acetyltransferase (EC 2.3.1.8), encoded by pta.

Transport, Vacuolar
- H2O [cytosol] -> H2O [extracellular space]. H2Ot5, no gene assigned.

Purine and Pyrimidine Biosynthesis
- S-Dihydroorotate + Menaquinone 8 -> Orotate + Menaquinol 8 in the cytosol. dihydroorotic acid (menaquinone-8) (EC 1.3.3.1), encoded by APAR_RS04170 and APAR_RS04165.

Fructose and mannose metabolism
- ATP + D-fructose-1-phosphate <-> ADP + H+ + D-fructose-1,6-bisphosphate in the cytosol. ATP:D-fructose-1-phosphate 6-phosphotransferase (EC 2.7.1.56), encoded by APAR_RS05480 and pfkB and APAR_RS03080.
- D-fructose-1-phosphate <-> Glycerone-phosphate + D-Glyceraldehyde in the cytosol. D-Fructose 1-phosphate D-glyceraldehyde-3-phosphate-lyase (EC 4.1.2.13), encoded by fba.

superpathway of phospholipid biosynthesis I (bacteria)
- Glycerol-3-phosphate + strcoa -> CoA + 1-octadecanoyl-sn-glycerol 3-phosphate in the cytosol. acyl-CoA:sn-glycerol-3-phosphate 1-O-acyltransferase (EC 2.3.1.15), encoded by plsY and plsX.

Peptidoglycan Metabolism
- ATP + NH3 + Undecaprenyl-diphospho-N-acetylmuramoyl-(N-acetylglucosamine)-L-alanyl-D-glutamyl-L-lysyl-D-alanyl-D-alanine -> ADP + Phosphate + H+ + Undecaprenyl-diphospho-N-acetylmuramoyl-(N-acetylglucosamine)-L-alanyl-D-glutaminyl-L-lysyl-D-alanyl-D-alanine in the cytosol. Undecaprenyl-diphospho-N-acetylmuramoyl-(N-acetylglucosamine)- (EC 6.3.1.2), encoded by APAR_RS02210.

superpathway of chorismate metabolism
- H2O + GTP -> Formate + H+ + 7,8-Dihydroneopterin 3'-triphosphate in the cytosol. GTP 7,8-8,9-dihydrolase (EC 3.5.4.16), encoded by folE.
- 1-4-Dihydroxy-2-naphthoate + Farnesylfarnesylgeraniol -> CO2 + PPi + 2-Demethylmenaquinol 8 in the cytosol. 1,4-dihydroxy-2-naphthoate octaprenyltransferase (EC 2.5.1.74), no gene assigned.

Lysine degradation
- 2-Oxo-6-aminocaproate -> H2O + H+ + delta1-Piperideine-2-carboxylate in the cytosol. 6-Amino-2-oxohexanoate cyclation, no gene assigned.

Methane metabolism
- D-fructose-1,6-bisphosphate <-> Glycerone-phosphate + Glyceraldehyde3-phosphate in the cytosol. D-fructose-1,6-bisphosphate D-glyceraldehyde-3-phosphate-lyase (glycerone-phosphate-forming) (EC 4.1.2.13), encoded by fba.
- D-fructose-6-phosphate -> D-arabino-6-Phospho-hex-3-ulose in the cytosol. D-arabino-hex-3-ulose-6-phosphate isomerase (EC 5.3.1.27), no gene assigned.

rubber biosynthesis
- Isopentenyldiphosphate + Farnesyldiphosphate -> PPi + H+ + trans,trans,cis-Geranylgeranyl diphosphate in the cytosol. Farnesyl diphosphate:Isopentenyl diphosphate farnesyl cistransferase (EC 2.5.1.-), encoded by APAR_RS03640.

Butanoate metabolism
- NADH + H+ + Butanal <-> NAD + n-Butanol in the cytosol. rxn02527 (EC 1.1.1.-), encoded by APAR_RS05735.

ATP biosynthesis
- ADP [cytosol] + Phosphate [cytosol] + 4 H+ [extracellular space] <-> H2O [cytosol] + ATP [cytosol] + 3 H+ [cytosol]. F(1)-ATPase (EC 3.6.3.14, 7.1.2.2), encoded by atpA and atpG and atpD and atpH and atpC.

D-Alanine metabolism
- L-Alanine <-> D-Alanine in the cytosol. alanine racemase (EC 5.1.1.1), encoded by alr.
- ATP + 2 D-Alanine -> ADP + Phosphate + H+ + Ala-Ala in the cytosol. D-AlanineD-Alanine ligase (ADP-forming) (EC 6.3.2.4), no gene assigned.

superpathway of methylglyoxal degradation
- D-Lactate + Ubiquinone-8 -> Pyruvate + Ubiquinol-8 in the cytosol. D-lactate dehydrogenase (EC 1.1.-.-, 1.1.2.4, 1.1.5.-), encoded by APAR_RS05330.

enterobacterial common antigen biosynthesis
- UDP-N-acetylglucosamine + Undecaprenylphosphate <-> UMP + Undecaprenyl diphospho N-acetyl-glucosamine in the cytosol. UDP-N-acetyl-D-glucosamine:undecaprenyl-phosphate N-acetyl-D-glucosamine phosphotransferase (EC 2.7.8.33), encoded by APAR_RS02705.

Selenocompound metabolism
- H2O + ATP + Selenide <-> Phosphate + AMP + 2 H+ + Selenophosphate in the cytosol. ATP:selenide, water phosphotransferase (EC 2.7.9.3), encoded by selD.

Nucleotide Metabolism
- AMP + Triphosphate <-> ADP + PPi in the cytosol. adenylate kinase (Inorganic triphosphate), encoded by APAR_RS05835.

superpathway of histidine, purine, and pyrimidine biosynthesis
- S-Dihydroorotate + Ubiquinone-8 -> Orotate + Ubiquinol-8 in the cytosol. (S)-dihydroorotate:quinone oxidoreductase (EC 1.3.3.1, 1.3.5.2), encoded by APAR_RS04165 and APAR_RS04170.

Transport, periplasmatic
- Phosphoenolpyruvate [cytosol] + CELB [extracellular space] <-> Pyruvate [cytosol] + cellobiose 6-phoshate [cytosol]. cellobiose transport via PEP:Pyr PTS, encoded by (APAR_RS00430 and APAR_RS06435 and APAR_RS00440) or (APAR_RS00435 and APAR_RS06440).

trehalose biosynthesis I
- UDP + Trehalose 6-phosphate -> UDP-glucose + D-glucose-6-phosphate in the cytosol. UDPglucose:D-glucose-6-phosphate 1-alpha-D-glucosyltransferase (EC 2.4.1.15), no gene assigned.

Fatty Acid Metabolism
- 2 H2O + NADP + Octadecenoyl-CoA -> NADPH + O2 + 2 H+ + strcoa in the cytosol. stearoyl-CoA desaturase (n-C18:0CoA -> n-C18:1CoA), no gene assigned.

Transport, extracellular
- Ca2+ [extracellular space] + H+ [cytosol] -> Ca2+ [cytosol] + H+ [extracellular space]. calcium transport in/out via proton antiporter (EC 2.A.19.-.-), no gene assigned.

Toluene degradation
- H2O + NADP + p-Hydroxybenzaldehyde -> NADPH + 2 H+ + 4-Hydroxybenzoate in the cytosol. 4-Hydroxybenzaldehyde:NADP+ oxidoreductase (EC 1.2.1.7), no gene assigned.

Threonine and Lysine Metabolism
- NADPH + NH3 + 2 H+ + tetrahydrodipicolinate -> NADP + meso-2,6-Diaminopimelate in the cytosol. diaminopimelate dehydrogenase, no gene assigned.

superpathway of branched chain amino acid biosynthesis
- NADPH + H+ + 2-Aceto-2-hydroxybutanoate -> NADP + 2,3-Dihydroxy-3-methylvalerate in the cytosol. ketol-acid reductoisomerase (2-Acetolactate) (EC 1.1.1.86), no gene assigned.

Caffeine metabolism
- H2O + NADP + Formaldehyde + XAN -> NADPH + O2 + H+ + 3-Methylxanthine in the cytosol. rxn07758 (EC 1.13.12.-), no gene assigned.
- H2O + NADP + Formaldehyde + 3-Methylxanthine -> NADPH + O2 + H+ + Theophylline in the cytosol. rxn07764 (EC 1.13.12.-), no gene assigned.

beta-Alanine metabolism
- L-Aspartate + H+ -> CO2 + beta-Alanine in the cytosol. L-aspartate 1-carboxy-lyase (beta-alanine-forming) (EC 4.1.1.11, 4.1.1.15), no gene assigned.
- ATP + beta-Alanine + Pantoate -> PPi + AMP + 2 H+ + PAN in the cytosol. (R)-Pantoate:beta-alanine ligase (AMP-forming) (EC 6.3.2.1), no gene assigned.

Proline Metabolism
- NADPH + L-Glutamate + 2 H+ -> H2O + NADP + L-Glutamate5-semialdehyde in the cytosol. D1-pyrroline-5-carboxylate dehydrogenase, mitochondrial, no gene assigned.

L-lysine biosynthesis I
- Pyruvate + L-Aspartate4-semialdehyde -> 2 H2O + H+ + Dihydrodipicolinate in the cytosol. L-Aspartate-4-semialdehyde hydro-lyase (adding pyruvate and cyclizing) (EC 4.2.1.52), no gene assigned.

Fatty acid synthesis
- 8 H2O + 16 NADP + 7 CO2 + 7 ACP + Octadecanoyl-ACP -> 16 NADPH + 15 H+ + Acetoacetyl-ACP + 7 Malonyl-acyl-carrierprotein- in the cytosol. Fatty acid biosynthesis (n-C18:0), no gene assigned.

Synthesis and degradation of ketone bodies
- H2O + Acetyl-CoA + Acetoacetyl-CoA -> CoA + H+ + HMG-CoA in the cytosol. acetyl-CoA:acetoacetyl-CoA C-acetyltransferase (thioester-hydrolysing, carboxymethyl-forming) (EC 2.3.3.10, 4.1.3.5), no gene assigned.

Channel-type facilitator
- H+ [cytosol] + K+ [extracellular space] -> H+ [extracellular space] + K+ [cytosol]. potassium transport out via proton antiport (EC 2.A.37.-.-), no gene assigned.

Teichoic acid biosynthesis
- Isopentenyldiphosphate + all-trans-Hexaprenyl diphosphate -> PPi + H+ + all-trans-Heptaprenyl diphosphate in the cytosol. trans-hexaprenyltranstransferase (EC 2.5.1.-, 2.5.1.30), no gene assigned.

poly(ribitol phosphate) wall teichoic acid biosynthesis I (B. subtilis)
- UDP-N-acetyl-D-mannosamine + Undecaprenyl diphospho N-acetyl-glucosamine -> UDP + N-Acetyl-beta-D-mannosaminyl-1,4-N-acetyl-D- glucosaminyldiphosphoundecaprenol in the cytosol. UDP-N-acetyl-D-mannosamine:N-acetyl-beta-D-glucosaminyldiphosphoundecaprenol beta-1,4-N-acetylmannosaminyltransferase (EC 2.4.1.187), no gene assigned.